adenosine nucleotides degradation I in an organism or community that the file does not name
Subsystem of filtered-Reactions.tbl (DriesClose/Validation-PaRMMoSaHN), a genome-scale metabolic model of an organism or community that the file does not name. It holds 17 reactions and 3 genes.

- H2O + AMP -> Phosphate + Adenosine in the cytosol. Adenosine 5'-monophosphate phosphohydrolase (EC 3.1.3.5), encoded by KDHFCO_05215 or KDHFCO_07385.
- H2O + CMP -> Phosphate + Cytidine in the cytosol. Cytidine-5'-monophosphate phosphohydrolase (EC 3.1.3.5), encoded by KDHFCO_05215 or KDHFCO_07385.
- H2O + UMP -> Phosphate + Uridine in the cytosol. Uridine 5'-monophosphate phosphohydrolase (EC 3.1.3.5), encoded by KDHFCO_05215 or KDHFCO_07385.
- H2O + IMP -> Phosphate + Inosine in the cytosol. Inosine 5'-monophosphate phosphohydrolase (EC 3.1.3.5), encoded by KDHFCO_05215 or KDHFCO_07385.
- H2O + NAD + IMP <-> H+ + NADH + XMP in the cytosol. IMP:NAD+ oxidoreductase (EC 1.1.1.205, 1.2.1.14), encoded by KDHFCO_01205.
- H2O + XMP -> Phosphate + Xanthosine in the cytosol. Xanthosine 5'-phosphate phosphohydrolase (EC 3.1.3.5), encoded by KDHFCO_05215 or KDHFCO_07385.
- H2O + GMP -> Phosphate + Guanosine in the cytosol. Guanosine 5'-monophosphate phosphohydrolase (EC 3.1.3.5), encoded by KDHFCO_05215 or KDHFCO_07385.
- H2O + dTMP -> Phosphate + Thymidine in the cytosol. Thymidylate 5'-phosphohydrolase (EC 3.1.3.5), encoded by KDHFCO_05215 or KDHFCO_07385.
- H2O + dCMP -> Phosphate + Deoxycytidine in the cytosol. 2'-Deoxycytidine 5'-monophosphate phosphohydrolase (EC 3.1.3.5), encoded by KDHFCO_05215 or KDHFCO_07385.
- H2O + dGMP -> Phosphate + Deoxyguanosine in the cytosol. 2'-Deoxyguanosine 5'-monophosphate phosphohydrolase (EC 3.1.3.5), encoded by KDHFCO_05215 or KDHFCO_07385.
- H2O + dAMP -> Phosphate + Deoxyadenosine in the cytosol. 2'-Deoxyadenosine 5'-monophosphate phosphohydrolase (EC 3.1.3.5), encoded by KDHFCO_05215 or KDHFCO_07385.
- H2O + dUMP -> Phosphate + Deoxyuridine in the cytosol. 2'-Deoxyuridine 5'-monophosphate phosphohydrolase (EC 3.1.3.5), encoded by KDHFCO_05215 or KDHFCO_07385.
- H2O + Nicotinamide ribonucleotide -> Phosphate + N-Ribosylnicotinamide in the cytosol. Nicotinamide ribonucleotide phosphohydrolase (EC 3.1.3.5), encoded by KDHFCO_05215 or KDHFCO_07385.
- H2O + Nicotinate ribonucleotide -> Phosphate + Nicotinate D-ribonucleoside in the cytosol. Nicotinate D-ribonucleotide phosphohydrolase (EC 3.1.3.5), encoded by KDHFCO_05215 or KDHFCO_07385.
- H2O + 5'-Ribonucleotide -> Phosphate + H+ + Ribonucleoside in the cytosol. 5'-ribonucleotide phosphohydrolase (EC 3.1.3.5), encoded by KDHFCO_05215 or KDHFCO_07385.
- H2O + dIMP -> Phosphate + Deoxyinosine in the cytosol. 5'-nucleotidase (dIMP) (EC 3.1.3.5), encoded by KDHFCO_05215 or KDHFCO_07385.
- H2O + NAD + 6-Thioinosine 5'-monophosphate <-> H+ + NADH + 6-Thioxanthine 5'-monophosphate in the cytosol. 6-thioinosine 5'-monophosphate:NAD+ oxidoreductase (EC 1.1.1.205, 1.2.1.14), encoded by KDHFCO_01205.

Genes: KDHFCO_05215, KDHFCO_07385, KDHFCO_01205